One subsystem of Path2Models BMID000000142605, a genome-scale metabolic model of Helicobacter pylori Shi417: 19 reactions and 12 genes.
The model assigns no subsystems; reactions are grouped by the KEGG pathway of their KEGG reaction, so a group may be only a fragment of its pathway. Arrows are two-way because the pipeline did not curate directions.

- H(+) + CMP + 3-sn-phosphatidyl-L-serine ⇌ a CDP-diacylglycerol + L-serine in the intracellular. CDP-diacylglycerol:L-serine 3-phosphatidyltransferase (EC 2.7.8.8), encoded by HPSH417_01885.
- H(+) + diphosphate(3-) + a CDP-diacylglycerol ⇌ H(+) + a 1,2-diacylglycerol-3-phosphate + CTP(3-) in the intracellular. CTP:phosphatidate cytidyltransferase (EC 2.7.7.41), encoded by HPSH417_01080.
- a 1,2-diacylglycerol-3-phosphate + CoA ⇌ 1-acyl-sn-glycerol 3-phosphate + acyl-CoA in the intracellular. acyl-CoA:1-acyl-sn-glycerol-3-phosphate 2-O-acyltransferase (EC 2.3.1.51), encoded by HPSH417_06625.
- CoA + 1-acyl-sn-glycerol 3-phosphate ⇌ acyl-CoA + sn-glycerol 3-phosphate(2-) in the intracellular. acyl-CoA:sn-glycerol-3-phosphate 1-O-acyltransferase (EC 2.3.1.15), encoded by HPSH417_01005 or HPSH417_07365.
- H(+) + NADH(2-) + glycerone phosphate ⇌ sn-glycerol 3-phosphate(2-) + NAD(+) in the intracellular. sn-Glycerol-3-phosphate:NAD+ 2-oxidoreductase (EC 1.1.1.261, 1.1.1.8, 1.1.1.94), encoded by HPSH417_04685.
- H(+) + NADPH + glycerone phosphate ⇌ NADP(+) + sn-glycerol 3-phosphate(2-) in the intracellular. sn-Glycerol-3-phosphate:NADP+ 2-oxidoreductase (EC 1.1.1.261, 1.1.1.94), encoded by HPSH417_04685.
- H2O + 3-(3-sn-phosphatidyl)-sn-glycerol 1-phosphate ⇌ sn-glycerol 3-phosphate(2-) + phosphate in the intracellular. Phosphatidylglycerophosphate phosphohydrolase (EC 3.1.3.27), encoded by HPSH417_03550.
- H(+) + CMP + 3-(3-sn-phosphatidyl)-sn-glycerol 1-phosphate ⇌ a CDP-diacylglycerol + sn-glycerol 3-phosphate(2-) in the intracellular. CDP-diacylglycerol:sn-glycerol-3-phosphate 3-phosphatidyltransferase (EC 2.7.8.5), encoded by HPSH417_02150.
- H2O + a CDP-diacylglycerol ⇌ 2 H(+) + a 1,2-diacylglycerol-3-phosphate + CMP in the intracellular. CDP-diacylglycerol phosphatidylhydrolase (EC 3.6.1.26), encoded by HPSH417_04250.
- H(+) + a 1,2-diacylglycerol-3-phosphate + ADP ⇌ ATP + 1,2-diacyl-sn-glycerol in the intracellular. ATP:1,2-diacylglycerol 3-phosphotransferase (EC 2.7.1.107), encoded by HPSH417_03360.
- 1,2-diacyl-sn-glycerol + phosphate ⇌ a 1,2-diacylglycerol-3-phosphate + H2O in the intracellular. 1,2-diacyl-sn-glycerol 3-phosphate phosphohydrolase (EC 3.1.3.4, 3.1.3.81), encoded by HPSH417_03360.
- H(+) + a 1,2-diacylglycerol-3-phosphate + CDP ⇌ 1,2-diacyl-sn-glycerol + CTP(3-) in the intracellular. CTP:1,2-diacyl-sn-glycerol 3-phosphotransferase (EC 2.7.1.174), encoded by HPSH417_03360.
- ethanolamine + 3-sn-phosphatidyl-L-serine ⇌ sn-glycero-3-phosphoethanolamine zwitterion + L-serine in the intracellular. L-1-phosphatidylethanolamine:L-serine phosphatidyltransferase (EC 2.7.8.29), encoded by HPSH417_06670.
- H2O + sn-glycero-3-phosphoethanolamine zwitterion ⇌ H(+) + fatty acid anion + 1-acyl-sn-glycero-3-phosphoethanolamine in the intracellular. Phosphatidylethanolamine 2-acylhydrolase (EC 3.1.1.4), encoded by HPSH417_02380.
- H(+) + 2-acylglycerophosphocholine + fatty acid anion ⇌ H(+) + a 1,2-diacyl-sn-glycero-3-phosphocholine + H2O in the intracellular. Phosphatidylcholine 1-acylhydrolase (EC 3.1.1.32), encoded by HPSH417_02380.
- H(+) + fatty acid anion + 1-acylglycerophosphocholine ⇌ H(+) + a 1,2-diacyl-sn-glycero-3-phosphocholine + H2O in the intracellular. Phosphatidylcholine 2-acylhydrolase (EC 3.1.1.4), encoded by HPSH417_02380.
- H2O + 3-sn-phosphatidyl-L-serine ⇌ 2-acyl-sn-glycero-3-phosphoserine + fatty acid anion in the intracellular. Phosphatidylserine 1-acylhydrolase (EC 3.1.1.32), encoded by HPSH417_02380.
- H2O + sn-glycero-3-phosphoethanolamine zwitterion ⇌ H(+) + fatty acid anion + 2-acyl-sn-glycero-3-phosphoethanolamine in the intracellular. Phosphatidylethanolamine 1-acylhydrolase (EC 3.1.1.32), encoded by HPSH417_02380.
- H(+) + 3-sn-phosphatidyl-L-serine ⇌ CO(2) + sn-glycero-3-phosphoethanolamine zwitterion in the intracellular. Phsophatidyl-L-serine carboxy-lyase (EC 4.1.1.65), encoded by HPSH417_06670.

Genes: HPSH417_01885, HPSH417_06625, HPSH417_01005, HPSH417_07365, HPSH417_03360, HPSH417_02380, HPSH417_04685, HPSH417_03550, HPSH417_01080, HPSH417_06670, HPSH417_04250, HPSH417_02150

Subsystem: Glycerophospholipid metabolism